Tyrosine metabolism in Lactobacillus crispatus
Subsystem of Lactobacillus crispatus strain UMNLC14 (Tjmoutinho/Lactobacillus), a genome-scale metabolic model of Lactobacillus crispatus. It holds 4 reactions and 3 genes.
The model file names no subsystems; reactions are grouped by the subsystem or pathway that their identifiers have in BiGG, VMH, KEGG or MetaCyc, so a group may be only a fragment of its pathway.

1. L-tyrosine carboxy-lyase (tyramine-forming) (rxn00529_c), EC 4.1.1.25, 4.1.1.28
   H+ + L-Tyrosine => CO2 + Tyramine  (cytosol)
   Genes: 47770__SBML_DOTOSBML_DOT__peg_._33

2. 3,4-Dihydroxy-L-phenylalanine carboxy-lyase (rxn01499_c), EC 4.1.1.25, 4.1.1.28
   H+ + L-Dopa <=> CO2 + Dopamine  (cytosol)
   Genes: 47770__SBML_DOTOSBML_DOT__peg_._33

3. 4-Hydroxyphenylpyruvate:oxygen oxidoreductase (decarboxylating) (rxn00033_c), EC 1.2.3.13
   O2 + 2 p-hydroxyphenylpyruvate <=> 2 CO2 + 2 4-Hydroxyphenylacetate  (cytosol)
   Genes: 47770__SBML_DOTOSBML_DOT__peg_._86

4. 3,4-Dihydroxyphenylethyleneglycol:NAD+ oxidoreductase (rxn03333_c), EC 1.1.1.1
   NAD + 3,4-Dihydroxyphenylethyleneglycol <=> NADH + H+ + 3,4-Dihydroxymandelaldehyde  (cytosol)
   Genes: 47770__SBML_DOTOSBML_DOT__peg_._194